A KEGG organism pathway
Organism: Candidatus Pantoea carbekii US (Prokaryotes > Bacteria > Enterobacteria > Pantoea)
Genes are placed on KEGG's reference pathway by orthology. The organism may not use every step.

Reaction sequence 1:
1) Acetyl-[acyl-carrier protein] + Malonyl-[acyl-carrier protein] => Acetoacetyl-[acp]. Acetyl-[acyl-carrier protein] + Malonyl-[acyl-carrier protein] <=> Acetoacetyl-[acp] + CO2 + Acyl-carrier protein (R04355, EC 2.3.1.41). Catalysed by 3-oxoacyl-[acyl-carrier-protein] synthase I: BMSBPS_0160.
2) Acetoacetyl-[acp] => (3R)-3-Hydroxybutanoyl-[acyl-carrier protein]. (3R)-3-Hydroxybutanoyl-[acyl-carrier protein] + NADP+ <=> Acetoacetyl-[acp] + NADPH + H+ (R04533, EC 1.1.1.100). Catalysed by 3-oxoacyl-[acyl-carrier protein] reductase: BMSBPS_0318.
3) (3R)-3-Hydroxybutanoyl-[acyl-carrier protein] => But-2-enoyl-[acyl-carrier protein]. (3R)-3-Hydroxybutanoyl-[acyl-carrier protein] <=> But-2-enoyl-[acyl-carrier protein] + H2O (R04428, EC 4.2.1.59). Catalysed by 3-hydroxyacyl-[acyl-carrier protein] dehydratase / trans-2-decenoyl-[acyl-carrier protein] isomerase: BMSBPS_0342; 3-hydroxyacyl-[acyl-carrier-protein] dehydratase: BMSBPS_0065.
4) But-2-enoyl-[acyl-carrier protein] => Butyryl-[acp]. Butyryl-[acp] + NAD+ <=> But-2-enoyl-[acyl-carrier protein] + NADH + H+ (R04429, EC 1.3.1.9). Catalysed by enoyl-[acyl-carrier protein] reductase I: BMSBPS_0263. Alternatively: Butyryl-[acp] + NADP+ <=> But-2-enoyl-[acyl-carrier protein] + NADPH + H+ (R04430, EC 1.3.1.10). Catalysed by enoyl-[acyl-carrier protein] reductase I: BMSBPS_0263.
5) Butyryl-[acp] + Malonyl-[acyl-carrier protein] => 3-Oxohexanoyl-[acp]. Butyryl-[acp] + Malonyl-[acyl-carrier protein] <=> 3-Oxohexanoyl-[acp] + CO2 + Acyl-carrier protein (R04952, EC 2.3.1.41). Catalysed by 3-oxoacyl-[acyl-carrier-protein] synthase I: BMSBPS_0160.
6) 3-Oxohexanoyl-[acp] => (3R)-3-Hydroxyhexanoyl-[acyl-carrier protein]. (3R)-3-Hydroxyhexanoyl-[acyl-carrier protein] + NADP+ <=> 3-Oxohexanoyl-[acp] + NADPH + H+ (R04953, EC 1.1.1.100). Catalysed by 3-oxoacyl-[acyl-carrier protein] reductase: BMSBPS_0318.
7) (3R)-3-Hydroxyhexanoyl-[acyl-carrier protein] => trans-Hex-2-enoyl-[acp]. (3R)-3-Hydroxyhexanoyl-[acyl-carrier protein] <=> trans-Hex-2-enoyl-[acp] + H2O (R04954, EC 4.2.1.59). Catalysed by 3-hydroxyacyl-[acyl-carrier protein] dehydratase / trans-2-decenoyl-[acyl-carrier protein] isomerase: BMSBPS_0342; 3-hydroxyacyl-[acyl-carrier-protein] dehydratase: BMSBPS_0065.
8) trans-Hex-2-enoyl-[acp] => Hexanoyl-[acp]. Hexanoyl-[acp] + NAD+ <=> trans-Hex-2-enoyl-[acp] + NADH + H+ (R04955, EC 1.3.1.9). Catalysed by enoyl-[acyl-carrier protein] reductase I: BMSBPS_0263. Alternatively: Hexanoyl-[acp] + NADP+ <=> trans-Hex-2-enoyl-[acp] + NADPH + H+ (R04956, EC 1.3.1.10). Catalysed by enoyl-[acyl-carrier protein] reductase I: BMSBPS_0263.
9) Hexanoyl-[acp] + Malonyl-[acyl-carrier protein] => 3-Oxooctanoyl-[acp]. Hexanoyl-[acp] + Malonyl-[acyl-carrier protein] <=> 3-Oxooctanoyl-[acp] + CO2 + Acyl-carrier protein (R04957, EC 2.3.1.41). Catalysed by 3-oxoacyl-[acyl-carrier-protein] synthase I: BMSBPS_0160.
10) 3-Oxooctanoyl-[acp] => (3R)-3-Hydroxyoctanoyl-[acyl-carrier protein]. (3R)-3-Hydroxyoctanoyl-[acyl-carrier protein] + NADP+ <=> 3-Oxooctanoyl-[acp] + NADPH + H+ (R04536, EC 1.1.1.100). Catalysed by 3-oxoacyl-[acyl-carrier protein] reductase: BMSBPS_0318.
11) (3R)-3-Hydroxyoctanoyl-[acyl-carrier protein] => trans-Oct-2-enoyl-[acp]. (3R)-3-Hydroxyoctanoyl-[acyl-carrier protein] <=> trans-Oct-2-enoyl-[acp] + H2O (R04537, EC 4.2.1.59). Catalysed by 3-hydroxyacyl-[acyl-carrier protein] dehydratase / trans-2-decenoyl-[acyl-carrier protein] isomerase: BMSBPS_0342; 3-hydroxyacyl-[acyl-carrier-protein] dehydratase: BMSBPS_0065.
12) trans-Oct-2-enoyl-[acp] => Octanoyl-[acp]. Octanoyl-[acp] + NAD+ <=> trans-Oct-2-enoyl-[acp] + NADH + H+ (R04958, EC 1.3.1.9). Catalysed by enoyl-[acyl-carrier protein] reductase I: BMSBPS_0263. Alternatively: Octanoyl-[acp] + NADP+ <=> trans-Oct-2-enoyl-[acp] + NADPH + H+ (R04959, EC 1.3.1.10). Catalysed by enoyl-[acyl-carrier protein] reductase I: BMSBPS_0263.
13) Octanoyl-[acp] + Malonyl-[acyl-carrier protein] => 3-Oxodecanoyl-[acp]. Octanoyl-[acp] + Malonyl-[acyl-carrier protein] <=> 3-Oxodecanoyl-[acp] + CO2 + Acyl-carrier protein (R04960, EC 2.3.1.41). Catalysed by 3-oxoacyl-[acyl-carrier-protein] synthase I: BMSBPS_0160.
14) 3-Oxodecanoyl-[acp] => (3R)-3-Hydroxydecanoyl-[acyl-carrier protein]. (3R)-3-Hydroxydecanoyl-[acyl-carrier protein] + NADP+ <=> 3-Oxodecanoyl-[acp] + NADPH (R04534, EC 1.1.1.100). Catalysed by 3-oxoacyl-[acyl-carrier protein] reductase: BMSBPS_0318.
15) (3R)-3-Hydroxydecanoyl-[acyl-carrier protein] => trans-Dec-2-enoyl-[acp]. (3R)-3-Hydroxydecanoyl-[acyl-carrier protein] <=> trans-Dec-2-enoyl-[acp] + H2O (R04535, EC 4.2.1.59). Catalysed by 3-hydroxyacyl-[acyl-carrier protein] dehydratase / trans-2-decenoyl-[acyl-carrier protein] isomerase: BMSBPS_0342; 3-hydroxyacyl-[acyl-carrier-protein] dehydratase: BMSBPS_0065.
16) trans-Dec-2-enoyl-[acp] => Decanoyl-[acp]. Decanoyl-[acp] + NAD+ <=> trans-Dec-2-enoyl-[acp] + NADH + H+ (R04961, EC 1.3.1.9). Catalysed by enoyl-[acyl-carrier protein] reductase I: BMSBPS_0263. Alternatively: Decanoyl-[acp] + NADP+ <=> trans-Dec-2-enoyl-[acp] + NADPH + H+ (R04962, EC 1.3.1.10). Catalysed by enoyl-[acyl-carrier protein] reductase I: BMSBPS_0263.
17) Decanoyl-[acp] + Malonyl-[acyl-carrier protein] => 3-Oxododecanoyl-[acp]. Decanoyl-[acp] + Malonyl-[acyl-carrier protein] <=> 3-Oxododecanoyl-[acp] + CO2 + Acyl-carrier protein (R04963, EC 2.3.1.41). Catalysed by 3-oxoacyl-[acyl-carrier-protein] synthase I: BMSBPS_0160.
18) 3-Oxododecanoyl-[acp] => (3R)-3-Hydroxydodecanoyl-[acyl-carrier protein]. (3R)-3-Hydroxydodecanoyl-[acyl-carrier protein] + NADP+ <=> 3-Oxododecanoyl-[acp] + NADPH + H+ (R04964, EC 1.1.1.100). Catalysed by 3-oxoacyl-[acyl-carrier protein] reductase: BMSBPS_0318.
19) (3R)-3-Hydroxydodecanoyl-[acyl-carrier protein] => trans-Dodec-2-enoyl-[acp]. (3R)-3-Hydroxydodecanoyl-[acyl-carrier protein] <=> trans-Dodec-2-enoyl-[acp] + H2O (R04965, EC 4.2.1.59). Catalysed by 3-hydroxyacyl-[acyl-carrier protein] dehydratase / trans-2-decenoyl-[acyl-carrier protein] isomerase: BMSBPS_0342; 3-hydroxyacyl-[acyl-carrier-protein] dehydratase: BMSBPS_0065.
20) trans-Dodec-2-enoyl-[acp] => Dodecanoyl-[acyl-carrier protein]. Dodecanoyl-[acyl-carrier protein] + NAD+ <=> trans-Dodec-2-enoyl-[acp] + NADH + H+ (R04724, EC 1.3.1.9). Catalysed by enoyl-[acyl-carrier protein] reductase I: BMSBPS_0263. Alternatively: Dodecanoyl-[acyl-carrier protein] + NADP+ <=> trans-Dodec-2-enoyl-[acp] + NADPH + H+ (R04725, EC 1.3.1.10). Catalysed by enoyl-[acyl-carrier protein] reductase I: BMSBPS_0263.
21) Dodecanoyl-[acyl-carrier protein] + Malonyl-[acyl-carrier protein] => 3-Oxotetradecanoyl-[acp]. Dodecanoyl-[acyl-carrier protein] + Malonyl-[acyl-carrier protein] <=> 3-Oxotetradecanoyl-[acp] + CO2 + Acyl-carrier protein (R04726, EC 2.3.1.41). Catalysed by 3-oxoacyl-[acyl-carrier-protein] synthase I: BMSBPS_0160.
22) 3-Oxotetradecanoyl-[acp] => (3R)-3-Hydroxytetradecanoyl-[acyl-carrier protein]. (3R)-3-Hydroxytetradecanoyl-[acyl-carrier protein] + NADP+ <=> 3-Oxotetradecanoyl-[acp] + NADPH + H+ (R04566, EC 1.1.1.100). Catalysed by 3-oxoacyl-[acyl-carrier protein] reductase: BMSBPS_0318.
23) (3R)-3-Hydroxytetradecanoyl-[acyl-carrier protein] => trans-Tetradec-2-enoyl-[acp]. (3R)-3-Hydroxytetradecanoyl-[acyl-carrier protein] <=> trans-Tetradec-2-enoyl-[acp] + H2O (R04568, EC 4.2.1.59). Catalysed by 3-hydroxyacyl-[acyl-carrier protein] dehydratase / trans-2-decenoyl-[acyl-carrier protein] isomerase: BMSBPS_0342; 3-hydroxyacyl-[acyl-carrier-protein] dehydratase: BMSBPS_0065.
24) trans-Tetradec-2-enoyl-[acp] => Tetradecanoyl-[acp]. Tetradecanoyl-[acp] + NAD+ <=> trans-Tetradec-2-enoyl-[acp] + NADH + H+ (R04966, EC 1.3.1.9). Catalysed by enoyl-[acyl-carrier protein] reductase I: BMSBPS_0263. Alternatively: Tetradecanoyl-[acp] + NADP+ <=> trans-Tetradec-2-enoyl-[acp] + NADPH + H+ (R04967, EC 1.3.1.10). Catalysed by enoyl-[acyl-carrier protein] reductase I: BMSBPS_0263.
25) Tetradecanoyl-[acp] + Malonyl-[acyl-carrier protein] => 3-Oxohexadecanoyl-[acp]. Tetradecanoyl-[acp] + Malonyl-[acyl-carrier protein] <=> 3-Oxohexadecanoyl-[acp] + CO2 + Acyl-carrier protein (R04968, EC 2.3.1.41). Catalysed by 3-oxoacyl-[acyl-carrier-protein] synthase I: BMSBPS_0160.
26) 3-Oxohexadecanoyl-[acp] => (3R)-3-Hydroxypalmitoyl-[acyl-carrier protein]. (3R)-3-Hydroxypalmitoyl-[acyl-carrier protein] + NADP+ <=> 3-Oxohexadecanoyl-[acp] + NADPH + H+ (R04543, EC 1.1.1.100). Catalysed by 3-oxoacyl-[acyl-carrier protein] reductase: BMSBPS_0318.
27) (3R)-3-Hydroxypalmitoyl-[acyl-carrier protein] => trans-Hexadec-2-enoyl-[acp]. (3R)-3-Hydroxypalmitoyl-[acyl-carrier protein] <=> trans-Hexadec-2-enoyl-[acp] + H2O (R04544, EC 4.2.1.59). Catalysed by 3-hydroxyacyl-[acyl-carrier protein] dehydratase / trans-2-decenoyl-[acyl-carrier protein] isomerase: BMSBPS_0342; 3-hydroxyacyl-[acyl-carrier-protein] dehydratase: BMSBPS_0065.
28) trans-Hexadec-2-enoyl-[acp] => Hexadecanoyl-[acp]. Hexadecanoyl-[acp] + NAD+ <=> trans-Hexadec-2-enoyl-[acp] + NADH + H+ (R04969, EC 1.3.1.9). Catalysed by enoyl-[acyl-carrier protein] reductase I: BMSBPS_0263. Alternatively: Hexadecanoyl-[acp] + NADP+ <=> trans-Hexadec-2-enoyl-[acp] + NADPH + H+ (R04970, EC 1.3.1.10). Catalysed by enoyl-[acyl-carrier protein] reductase I: BMSBPS_0263.

Reaction sequence 2 (genes listed for only part of it):
1) Acetyl-CoA => Malonyl-CoA. ATP + Acetyl-CoA + HCO3- <=> ADP + Orthophosphate + Malonyl-CoA (R00742, EC 6.4.1.2). Catalysed by acetyl-CoA carboxylase, biotin carboxylase subunit: BMSBPS_0732; acetyl-CoA carboxylase carboxyl transferase subunit alpha: BMSBPS_0060; acetyl-CoA carboxylase carboxyl transferase subunit beta: BMSBPS_0163; acetyl-CoA carboxylase biotin carboxyl carrier protein: BMSBPS_0733.
2) Malonyl-CoA => Malonyl-[acyl-carrier protein]. Malonyl-CoA + Acyl-carrier protein <=> CoA + Malonyl-[acyl-carrier protein] (R01626, EC 2.3.1.39). Catalysed by [acyl-carrier-protein] S-malonyltransferase: BMSBPS_0319.
3) From the substrate of step 1: Acetyl-CoA => Acetyl-[acyl-carrier protein]. Reaction R01624. No gene is listed for this step.
4) Acetyl-[acyl-carrier protein] + Malonyl-[acyl-carrier protein] => Acetoacetyl-[acp]. Reaction R04355 (BMSBPS_0160), as in step 1 of reaction sequence 1.
  Alternative to steps 3-4: Acetyl-CoA + Malonyl-[acyl-carrier protein] => Acetoacetyl-[acp]. Acetyl-CoA + Malonyl-[acyl-carrier protein] <=> Acetoacetyl-[acp] + CoA + CO2 (R10707, EC 2.3.1.180). Catalysed by 3-oxoacyl-[acyl-carrier-protein] synthase III: BMSBPS_0320.

Further reactions:
  Hexadecanoyl-[acp] => 3-Oxostearoyl-[acp]. Hexadecanoyl-[acp] + Malonyl-[acyl-carrier protein] <=> 3-Oxostearoyl-[acp] + Acyl-carrier protein + CO2 (R07762, EC 2.3.1.41). Catalysed by 3-oxoacyl-[acyl-carrier-protein] synthase I: BMSBPS_0160.
  3-Oxostearoyl-[acp] => (3R)-3-Hydroxyoctadecanoyl-[acyl-carrier protein]. 3-Oxostearoyl-[acp] + NADPH + H+ <=> (3R)-3-Hydroxyoctadecanoyl-[acyl-carrier protein] + NADP+ (R07763, EC 1.1.1.100). Catalysed by 3-oxoacyl-[acyl-carrier protein] reductase: BMSBPS_0318.
  (3R)-3-Hydroxyoctadecanoyl-[acyl-carrier protein] => (2E)-Octadecenoyl-[acp]. (3R)-3-Hydroxyoctadecanoyl-[acyl-carrier protein] <=> (2E)-Octadecenoyl-[acp] + H2O (R07764, EC 2.3.1.-, 4.2.1.-). Catalysed by 3-hydroxyacyl-[acyl-carrier-protein] dehydratase: BMSBPS_0065.
  (2E)-Octadecenoyl-[acp] => Octadecanoyl-[acyl-carrier protein]. (2E)-Octadecenoyl-[acp] + NADH + H+ <=> Octadecanoyl-[acyl-carrier protein] + NAD+ (R07765, EC 1.3.1.9). Catalysed by enoyl-[acyl-carrier protein] reductase I: BMSBPS_0263.

Name of this pathway: Fatty acid metabolism - Candidatus Pantoea carbekii US
KEGG pathway pck01212
Class: Pathway map

Modules complete in this genome:
  Fatty acid biosynthesis, initiation (M00082)
  Fatty acid biosynthesis, elongation (M00083)
